Fructose and mannose metabolism in Pseudodesulfovibrio mercurii
Subsystem of KBase model GCF_000189295.2, a genome-scale metabolic model of Pseudodesulfovibrio mercurii. It holds 3 reactions and 3 genes.
The model file names no subsystems; reactions are grouped by the subsystem or pathway that their identifiers have in BiGG, VMH, KEGG or MetaCyc, so a group may be only a fragment of its pathway.

1. D-Mannose 6-phosphate 1,6-phosphomutase, EC 5.4.2.8
   D-mannose-6-phosphate ⇌ D-Mannose1-phosphate  (cytosol)
   Genes: DND132_RS06685
   KEGG R01818

2. GDP:D-mannose-1-phosphate guanylyltransferase, EC 2.7.7.22
   GDP + D-Mannose1-phosphate ⇌ Phosphate + GDP-mannose  (cytosol)
   Genes: DND132_RS06105 and DND132_RS00570
   KEGG R00883

3. D-Fructose 1-phosphate D-glyceraldehyde-3-phosphate-lyase, EC 4.1.2.13
   Glycerone-phosphate + D-Glyceraldehyde → D-fructose-1-phosphate  (cytosol)
   KEGG R02568

Genes: DND132_RS06105, DND132_RS00570, DND132_RS06685